Path2Models BMID000000141500: Pentose and glucuronate interconversions
Organism: Enterobacter cloacae (strain SCF1)
27 reactions and 47 genes.
The model assigns no subsystems; reactions are grouped by the KEGG pathway of their KEGG reaction, so a group may be only a fragment of its pathway. Arrows are two-way because the pipeline did not curate directions.

1. D-Ribulose-5-phosphate 3-epimerase (MNXR4653_i), EC 5.1.3.1
   D-xylulose 5-phosphate(2-) ⇌ D-ribulose 5-phosphate(2-)  (intracellular)
   Genes: Entcl_0348 or Entcl_3469 or MetaCyc_GH9V_350_MONOMER or MetaCyc_GH9V_3535_MONOMER
   KEGG R01529

2. ATP:D-ribulose 5-phosphotransferase (MNXR35612_i), EC 2.7.1.16, 2.7.1.47
   H(+) + D-ribulose 5-phosphate(2-) + ADP ⇌ ATP + D-Ribulose  (intracellular)
   Genes: Entcl_3662
   KEGG R01526

3. 3-dehydro-L-gulonate-6-phosphate carboxy-lyase (MNXR3177_i), EC 4.1.1.85
   H(+) + 3-dehydro-L-gulonate 6-phosphate ⇌ L-xylulose 5-phosphate(2-) + CO(2)  (intracellular)
   Genes: Entcl_0158 or Entcl_3968 or MetaCyc_GH9V_4046_MONOMER
   KEGG R07125

4. L-ribulose-5-phosphate 3-epimerase (MNXR5347_i), EC 5.-.-.-, 5.1.3.1, 5.1.3.22
   L-xylulose 5-phosphate(2-) ⇌ L-ribulose 5-phosphate(2-)  (intracellular)
   Genes: Entcl_0157 or Entcl_3967 or MetaCyc_GH9V_158_MONOMER or MetaCyc_GH9V_4045_MONOMER
   KEGG R03244

5. ATP:L-ribulose 5-phosphotransferase (MNXR4587_i), EC 2.7.1.16
   H(+) + ADP + L-ribulose 5-phosphate(2-) ⇌ L-Ribulose + ATP  (intracellular)
   Genes: Entcl_3662
   KEGG R02439

6. L-Arabinose aldose-ketose-isomerase (MNXR765_i), EC 5.3.1.4
   L-arabinopyranose ⇌ L-Ribulose  (intracellular)
   Genes: Entcl_3663
   KEGG R01761

7. L-ribulose-5-phosphate 4-epimerase (MNXR4588_i), EC 5.1.3.4
   D-xylulose 5-phosphate(2-) ⇌ L-ribulose 5-phosphate(2-)  (intracellular)
   Genes: Entcl_0156 or Entcl_3664 or Entcl_3966 or MetaCyc_GH9V_157_MONOMER or MetaCyc_GH9V_3738_MONOMER
   KEGG R05850

8. ATP:L-xylulose 5-phosphotransferase (MNXR35658_i), EC 2.7.1.53
   H(+) + L-xylulose 5-phosphate(2-) + ADP ⇌ ATP + L-Xylulose  (intracellular)
   Genes: Entcl_0159
   KEGG R01901

9. ATP:L-xylulose 1-phosphotransferase (MNXR59298_i), EC 2.7.1.5
   ATP + L-Xylulose ⇌ ADP + L-Xylulose 1-phosphate  (intracellular)
   Genes: Entcl_4358
   KEGG R01902

10. L-xylulose 1-phosphate glycolaldehyde-lyase (glycerone-phosphate-forming) (MNXR59283_i), EC 4.1.2.19
   H(+) + glycolaldehyde + glycerone phosphate ⇌ L-Xylulose 1-phosphate  (intracellular)
   Genes: Entcl_4360
   KEGG R01785

11. ATP:3-dehydro-L-gulonate 6-phosphotransferase (MNXR165_i), EC 2.7.1.53
   H(+) + 3-dehydro-L-gulonate 6-phosphate + ADP ⇌ ATP + 3-dehydro-L-gulonate  (intracellular)
   Genes: Entcl_0159 or MetaCyc_GH9V_160_MONOMER
   KEGG R07127

12. 3-Dehydro-L-gulonate:NAD+ 2-oxidoreductase (MNXR1722_i), EC 1.1.1.130
   H(+) + NADH(2-) + 2,3-diketogulonate ⇌ 3-dehydro-L-gulonate + NAD(+)  (intracellular)
   Genes: Entcl_0163 or MetaCyc_GH9V_164_MONOMER
   KEGG R02637

13. 3-Dehydro-L-gulonate:NADP+ 2-oxidoreductase (MNXR5409_i), EC 1.1.1.130
   H(+) + NADPH + 2,3-diketogulonate ⇌ NADP(+) + 3-dehydro-L-gulonate  (intracellular)
   Genes: Entcl_0163
   KEGG R02639

14. 2,5-dioxopentanoate:NADP+ 5-oxidoreductase (MNXR5727_i), EC 1.2.1.-, 1.2.1.26, 1.2.1.3
   H2O + NADP(+) + 2,5-dioxopentanoate ⇌ 2 H(+) + 2-oxoglutarate + NADPH  (intracellular)
   Genes: Entcl_0755 or Entcl_2778 or MetaCyc_GH9V_892_MONOMER
   KEGG R00264

15. UDP-glucose:NAD+ 6-oxidoreductase (MNXR24865_i), EC 1.1.1.22
   H2O + UDP-D-glucose(2-) + 2 NAD(+) ⇌ 3 H(+) + 2 NADH(2-) + UDP-alpha-D-glucuronate(3-)  (intracellular)
   Genes: Entcl_1665 or MetaCyc_GH9V_1701_MONOMER
   KEGG R00286

16. D-Mannonate:NAD+ 5-oxidoreductase (MNXR3421_i), EC 1.1.1.57
   H(+) + NADH(2-) + D-fructuronate ⇌ D-mannonate + NAD(+)  (intracellular)
   Genes: Entcl_1530 or Entcl_2316
   KEGG R02454

17. D-mannonate hydro-lyase (MNXR3617_i), EC 4.2.1.8
   H2O + 2-dehydro-3-deoxy-D-gluconate ⇌ D-mannonate  (intracellular)
   Genes: Entcl_1531 or MetaCyc_GH9V_1567_MONOMER
   KEGG R05606

18. D-Altronate:NAD+ 3-oxidoreductase (MNXR32450_i), EC 1.1.1.57, 1.1.1.58
   H(+) + NADH(2-) + D-Tagaturonate ⇌ D-altronate + NAD(+)  (intracellular)
   Genes: Entcl_2285
   KEGG R02555

19. D-altronate hydro-lyase (2-dehydro-3-deoxy-D-gluconate-forming) (MNXR686_i), EC 4.2.1.7
   H2O + 2-dehydro-3-deoxy-D-gluconate ⇌ D-altronate  (intracellular)
   Genes: Entcl_0605 or MetaCyc_GH9V_616_MONOMER
   KEGG R01540

20. 2-Dehydro-3-deoxy-D-gluconate:NAD+ 5-oxidoreductase (MNXR6834_i), EC 1.1.1.125, 1.1.1.127
   H(+) + NADH(2-) + 3-deoxy-D-glycero-hexo-2,5-diulosonate ⇌ 2-dehydro-3-deoxy-D-gluconate + NAD(+)  (intracellular)
   Genes: Entcl_0885 or MetaCyc_GH9V_901_MONOMER
   KEGG R01542

21. ATP:D-xylulose 5-phosphotransferase (MNXR35620_i), EC 2.7.1.17
   H(+) + D-xylulose 5-phosphate(2-) + ADP ⇌ ATP + D-Xylulose  (intracellular)
   Genes: Entcl_0178
   KEGG R01639

22. D-xylose aldose-ketose-isomerase (MNXR32596_i), EC 5.3.1.5
   D-xylose ⇌ D-Xylulose  (intracellular)
   Genes: Entcl_0177
   KEGG R01432

23. UTP:alpha-D-glucose-1-phosphate uridylyltransferase (MNXR37123_i), EC 2.7.7.9
   H(+) + diphosphate(3-) + UDP-D-glucose(2-) ⇌ H(+) + UTP (3-) + alpha-D-glucose 1-phosphate(2-)  (intracellular)
   Genes: Entcl_1648 or Entcl_2069 or MetaCyc_GH9V_2115_MONOMER
   KEGG R00289

24. D-glucuronate aldose-ketose-isomerase (MNXR2849_i), EC 5.3.1.12
   D-glucopyranuronate ⇌ D-fructuronate  (intracellular)
   Genes: Entcl_0604
   KEGG R01482

25. D-Galacturonate aldose-ketose-isomerase (MNXR55612_i), EC 5.3.1.12
   D-Tagaturonate ⇌ alpha-D-galacturonate  (intracellular)
   Genes: Entcl_0604
   KEGG R01983

26. Pectin pectylhydrolase (MNXR35715_i), EC 3.1.1.11
   H2O + a pectin ⇌ methanol + Pectate  (intracellular)
   Genes: Entcl_3059
   KEGG R02362, R06250

27. 5-Dehydro-4-deoxy-D-glucuronate ketol-isomerase (MNXR6566_i), EC 5.3.1.17
   5-dehydro-4-deoxy-D-glucuronate ⇌ 3-deoxy-D-glycero-hexo-2,5-diulosonate  (intracellular)
   Genes: Entcl_0884 or MetaCyc_GH9V_900_MONOMER
   KEGG R04383